KBase model GCF_000014145.1: Transport
Organism: Cytophaga hutchinsonii ATCC 33406
46 reactions and 24 genes.
The model file names no subsystems; reactions are grouped by the subsystem or pathway that their identifiers have in BiGG, VMH, KEGG or MetaCyc, so a group may be only a fragment of its pathway.

- H2O [cytosol] + ATP [cytosol] + Pb [cytosol] => ADP [cytosol] + Phosphate [cytosol] + H+ [cytosol] + Pb [extracellular space]. Lead (Pb+2) ABC transporter, encoded by CHU_RS07355 and CHU_RS05195 and CHU_RS07300.
- H2O [cytosol] + ATP [cytosol] + L-alanylglycine [extracellular space] => ADP [cytosol] + Phosphate [cytosol] + H+ [cytosol] + L-alanylglycine [cytosol]. oligopeptide-transporting ATPase (EC 3.6.3.23, 3.A.1.5.-), encoded by CHU_RS10640 or CHU_RS16995.
- H2O [cytosol] + ATP [cytosol] + ala-L-Thr-L [extracellular space] => ADP [cytosol] + Phosphate [cytosol] + H+ [cytosol] + ala-L-Thr-L [cytosol]. Dipeptide transport via ABC system (ala-thr) (EC 3.A.1.5.-), encoded by CHU_RS10640 or CHU_RS16995.
- H2O [cytosol] + ATP [cytosol] + ala-L-glu-L [extracellular space] => ADP [cytosol] + Phosphate [cytosol] + H+ [cytosol] + ala-L-glu-L [cytosol]. Dipeptide transport via ABC system (ala-glu) (EC 3.A.1.5.-), encoded by CHU_RS10640 or CHU_RS16995.
- H2O [cytosol] + ATP [cytosol] + Cys-Gly [extracellular space] => ADP [cytosol] + Phosphate [cytosol] + H+ [cytosol] + Cys-Gly [cytosol]. oligopeptide-transporting ATPase (EC 3.6.3.23, 3.A.1.5.-), encoded by CHU_RS10640 or CHU_RS16995.
- NH3 [extracellular space] <=> NH3 [cytosol]. Ammonia transport via diffusion, encoded by CHU_RS04455.
- H2O [cytosol] + ATP [cytosol] + Gly-Met [extracellular space] => ADP [cytosol] + Phosphate [cytosol] + H+ [cytosol] + Gly-Met [cytosol]. oligopeptide-transporting ATPase (EC 3.6.3.23, 3.A.1.5.-), encoded by CHU_RS10640 or CHU_RS16995.
- 0.5 O2 [cytosol] + 2.5 H+ [cytosol] + Ubiquinol-8 [cytosol] => H2O [cytosol] + 2.5 H+ [extracellular space] + Ubiquinone-8 [cytosol]. cytochrome oxidase bo3 (ubiquinol-8: 2.5 protons), encoded by CHU_RS12020.
- H+ [extracellular space] + Palmitate [extracellular space] <=> H+ [cytosol] + Palmitate [cytosol]. Hexadecanoate transport via proton symport, encoded by CHU_RS17105.
- H2O [cytosol] + ATP [cytosol] + ala-L-asp-L [extracellular space] => ADP [cytosol] + Phosphate [cytosol] + H+ [cytosol] + ala-L-asp-L [cytosol]. oligopeptide-transporting ATPase (EC 3.6.3.23, 3.A.1.5.-), encoded by CHU_RS10640 or CHU_RS16995.
- H2O [cytosol] + ATP [cytosol] + Gly-Phe [extracellular space] => ADP [cytosol] + Phosphate [cytosol] + H+ [cytosol] + Gly-Phe [cytosol]. Gly-Phe ABC transporters (EC 3.A.1.5.-), encoded by CHU_RS10640 or CHU_RS16995.
- L-Alanine [extracellular space] + H+ [extracellular space] <=> L-Alanine [cytosol] + H+ [cytosol]. L-alanine transport in via proton symport, encoded by CHU_RS02465.
- H2O [cytosol] + ATP [cytosol] + Gly-Cys [extracellular space] => ADP [cytosol] + Phosphate [cytosol] + H+ [cytosol] + Gly-Cys [cytosol]. Gly-Cys ABC transporters (EC 3.A.1.5.-), encoded by CHU_RS10640 or CHU_RS16995.
- H2O [cytosol] + ATP [cytosol] + Gly-Gln [extracellular space] => ADP [cytosol] + Phosphate [cytosol] + H+ [cytosol] + Gly-Gln [cytosol]. oligopeptide-transporting ATPase (EC 3.6.3.23, 3.A.1.5.-), encoded by CHU_RS10640 or CHU_RS16995.
- H2O [cytosol] + ATP [cytosol] + Vitamin B12r [extracellular space] => ADP [cytosol] + Phosphate [cytosol] + H+ [cytosol] + Vitamin B12r [cytosol]. ATP phosphohydrolase (vitamin B12-importing) (EC 3.6.3.33), encoded by CHU_RS06760.
- H+ [extracellular space] + D-Alanine [extracellular space] <=> H+ [cytosol] + D-Alanine [cytosol]. D-alanine transport via proton symport (EC 2.A.3.1.-), encoded by CHU_RS02465.
- Zn2+ [cytosol] + H+ [extracellular space] + K+ [extracellular space] <=> Zn2+ [extracellular space] + H+ [cytosol] + K+ [cytosol]. ZN2t4, encoded by CHU_RS08305.
- H2O [cytosol] + ATP [cytosol] + Gly-Tyr [extracellular space] => ADP [cytosol] + Phosphate [cytosol] + H+ [cytosol] + Gly-Tyr [cytosol]. Gly-Try ABC transporters (EC 3.A.1.5.-), encoded by CHU_RS10640 or CHU_RS16995.
- H+ [cytosol] + Na+ [extracellular space] <=> H+ [extracellular space] + Na+ [cytosol]. Proton sodium antiport, encoded by CHU_RS09170 or (CHU_RS18645 and CHU_RS12815) or (CHU_RS18645 and CHU_RS12815).
- H+ [extracellular space] + Myristic acid [extracellular space] <=> H+ [cytosol] + Myristic acid [cytosol]. Tetradecanoate transport via proton symport, encoded by CHU_RS17105.
- Co2+ [cytosol] <=> Co2+ [extracellular space]. cobalt transport in/out via permease (no H+), encoded by CHU_RS17780.
- Cl- [cytosol] <=> Cl- [extracellular space]. chlorideion transport out via diffusion, encoded by CHU_RS15145.
- H2O [cytosol] + ATP [cytosol] + Ala-Leu [extracellular space] => ADP [cytosol] + Phosphate [cytosol] + H+ [cytosol] + Ala-Leu [cytosol]. oligopeptide-transporting ATPase (EC 3.6.3.23, 3.A.1.5.-), encoded by CHU_RS10640 or CHU_RS16995.
- H+ [extracellular space] + K+ [extracellular space] + Cd2+ [cytosol] <=> H+ [cytosol] + K+ [cytosol] + Cd2+ [extracellular space]. cadminum transport out via antiport, encoded by CHU_RS08305.
- H2O [cytosol] + ATP [cytosol] + gly-asp-L [extracellular space] => ADP [cytosol] + Phosphate [cytosol] + H+ [cytosol] + gly-asp-L [cytosol]. oligopeptide-transporting ATPase (EC 3.6.3.23), encoded by CHU_RS10640 or CHU_RS16995.
- H+ [extracellular space] + Nitrate [extracellular space] <=> H+ [cytosol] + Nitrate [cytosol]. nitrate transport in via proton symport, encoded by CHU_RS06420.
- H2O [cytosol] + ATP [cytosol] + gly-pro-L [extracellular space] => ADP [cytosol] + Phosphate [cytosol] + H+ [cytosol] + gly-pro-L [cytosol]. Dipeptide transport via ABC system (gly-pro-L) (EC 3.A.1.5.-), encoded by CHU_RS10640 or CHU_RS16995.
- Sulfate [extracellular space] + H+ [extracellular space] <=> Sulfate [cytosol] + H+ [cytosol]. sulfate transport in via proton symport (EC 2.A.53.-.-), encoded by CHU_RS03310.
- 0.5 O2 [cytosol] + 6 H+ [cytosol] + 2 Cytochrome c2+ [cytosol] <=> H2O [cytosol] + 4 H+ [extracellular space] + 2 Cytochrome c3+ [cytosol]. cytochrome-c oxidase (H+/e- = 2) (EC 1.9.3.1), encoded by CHU_RS10765.
- H2O [cytosol] + ATP [cytosol] + Gly-Leu [extracellular space] => ADP [cytosol] + Phosphate [cytosol] + H+ [cytosol] + Gly-Leu [cytosol]. Gly-Leu ABC transporters (EC 3.A.1.5.-), encoded by CHU_RS10640 or CHU_RS16995.
- H2O [cytosol] + ATP [cytosol] + Mn2+ [extracellular space] => ADP [cytosol] + Phosphate [cytosol] + Mn2+ [cytosol] + H+ [cytosol]. ABC-type manganese permease complex (EC 3.6.3.35, 3.A.1.15.-, 7.2.2.c), encoded by CHU_RS09915 and CHU_RS09905 and CHU_RS09910 and CHU_RS09920.
- O2 [extracellular space] <=> O2 [cytosol]. O2 transport via diffusion, no gene assigned.
- H2O [cytosol] + ATP [cytosol] + Vitamin B12 [extracellular space] => ADP [cytosol] + Phosphate [cytosol] + H+ [cytosol] + Vitamin B12 [cytosol]. Vitamin ABC transport, encoded by CHU_RS06760.
- H2O [cytosol] + ATP [cytosol] + gly-glu-L [extracellular space] => ADP [cytosol] + Phosphate [cytosol] + H+ [cytosol] + gly-glu-L [cytosol]. Dipeptide transport via ABC system (gly-glu), encoded by CHU_RS10640 or CHU_RS16995.
- H2O [cytosol] + ATP [cytosol] + Ala-Gln [extracellular space] => ADP [cytosol] + Phosphate [cytosol] + H+ [cytosol] + Ala-Gln [cytosol]. oligopeptide-transporting ATPase (EC 3.6.3.23, 3.A.1.5.-), encoded by CHU_RS10640 or CHU_RS16995.
- H2O [cytosol] + ATP [cytosol] + met-L-ala-L [extracellular space] => ADP [cytosol] + Phosphate [cytosol] + H+ [cytosol] + met-L-ala-L [cytosol]. Dipeptide transport via ABC system (met-ala) (EC 3.A.1.5.-), encoded by CHU_RS10640 or CHU_RS16995.
- H2O [cytosol] + ATP [cytosol] + gly-asn-L [extracellular space] => ADP [cytosol] + Phosphate [cytosol] + H+ [cytosol] + gly-asn-L [cytosol]. Dipeptide transport via ABC system (gly-asn) (EC 3.A.1.5.-), encoded by CHU_RS10640 or CHU_RS16995.
- H+ [extracellular space] + ocdca [extracellular space] <=> H+ [cytosol] + ocdca [cytosol]. Octadecanoate transport via proton symport, encoded by CHU_RS17105.
- H2O [cytosol] + ATP [cytosol] + Ala-His [extracellular space] => ADP [cytosol] + Phosphate [cytosol] + H+ [cytosol] + Ala-His [cytosol]. oligopeptide-transporting ATPase (EC 3.6.3.23, 3.A.1.5.-), encoded by CHU_RS10640 or CHU_RS16995.
- CO2 [extracellular space] <=> CO2 [cytosol]. CO2 transporter via diffusion, no gene assigned.
- Glycolaldehyde [cytosol] => Glycolaldehyde [extracellular space]. Glycoaldehydye reversible transport, no gene assigned.
- 4-Hydroxy-benzylalcohol [cytosol] => 4-Hydroxy-benzylalcohol [extracellular space]. transport of 4-hydroxybenzyl alcohol [extraorganism-cytosol](passive), no gene assigned.
- H2O [cytosol] + ATP [cytosol] + Cu2+ [extracellular space] => ADP [cytosol] + Phosphate [cytosol] + Cu2+ [cytosol] + H+ [cytosol]. Copper transport via ABC system, encoded by CHU_RS07355 and CHU_RS05195 and CHU_RS05515 and CHU_RS07300.
- H2O [cytosol] + ATP [cytosol] + Cu2+ [cytosol] => ADP [cytosol] + Phosphate [cytosol] + Cu2+ [extracellular space] + H+ [cytosol]. Copper-transporting ATPase (EC 3.6.3.-, 3.6.3.4, 3.A.3.-.-), encoded by CHU_RS07355 and CHU_RS07300 and CHU_RS05515 and CHU_RS05195.
- H2O [cytosol] + ATP [cytosol] + Mg [extracellular space] => ADP [cytosol] + Phosphate [cytosol] + H+ [cytosol] + Mg [cytosol]. Mg2+-importing ATPase (EC 3.6.3.2, 7.2.2.m), no gene assigned.
- Mg [cytosol] <=> Mg [extracellular space]. magnesium transport in/out via permease (no H+) (EC 1.A.35.-.-), encoded by CHU_RS17780.

Genes: CHU_RS07355, CHU_RS05195, CHU_RS07300, CHU_RS10640, CHU_RS16995, CHU_RS05515, CHU_RS04455, CHU_RS12020, CHU_RS17105, CHU_RS02465, CHU_RS06760, CHU_RS08305, CHU_RS09170, CHU_RS18645, CHU_RS12815, CHU_RS17780, CHU_RS15145, CHU_RS06420, CHU_RS03310, CHU_RS10765, CHU_RS09915, CHU_RS09905, CHU_RS09910, CHU_RS09920